Path2Models BMID000000141947: Chloroalkane and chloroalkene degradation
Organism: Nocardiopsis dassonvillei (strain ATCC 23218 / DSM 43111 / IMRU 509 / JCM 7437 / NCTC 10488)
9 reactions and 10 genes.
The model assigns no subsystems; reactions are grouped by the KEGG pathway of their KEGG reaction, so a group may be only a fragment of its pathway. Arrows are two-way because the pipeline did not curate directions.

1. Chloroacetic acid halidohydrolase (MNXR9912_i), EC 3.8.1.10, 3.8.1.2, 3.8.1.3, 3.8.1.9
   H(+) + glycolate + Cl(-) <=> chloroacetate + H2O  (intracellular)
   Genes: Ndas_0829 or Ndas_1021 or Ndas_0447 or Ndas_4869

2. Chloroacetaldehyde:NAD+ oxidoreductase (MNXR16009_i), EC 1.2.1.-, 1.2.1.3
   2 H(+) + NADH(2-) + chloroacetate <=> chloroacetaldehyde + H2O + NAD(+)  (intracellular)
   Genes: Ndas_4883

3. trans-3-Chloro-2-propene-1-ol:NAD+ oxidoreductase (MNXR15972_i), EC 1.1.1.1
   H(+) + NADH(2-) + trans-3-Chloroallyl aldehyde <=> 3-chloroprop-2-en-1-ol + NAD(+)  (intracellular)
   Genes: Ndas_1255 or Ndas_2247 or Ndas_3494

4. cis-3-chloro-2-propene-1-ol:NAD+ oxidoreductase (MNXR15973_i), EC 1.1.1.1
   H(+) + NADH(2-) + cis-3-Chloroallyl aldehyde <=> cis-3-chloroprop-2-en-1-ol + NAD(+)  (intracellular)
   Genes: Ndas_1255 or Ndas_2247 or Ndas_3494

5. Formaldehyde:NAD+ oxidoreductase (MNXR651_i), EC 1.2.1.22, 1.2.1.24, 1.2.1.3, 1.2.1.32, 1.2.1.46, 1.5.1.12
   H2O + formaldehyde + NAD(+) <=> 2 H(+) + NADH(2-) + formate  (intracellular)
   Genes: Ndas_4302

6. toluene dioxygenase (MNXR61048_i), EC 1.14.12.11
   5 H(+) + 2 formate + 3 Cl(-) + NAD(+) <=> H(+) + NADH(2-) + trichloroethene + 2 H2O + dioxygen  (intracellular)
   Genes: Ndas_2961

7. toluene dioxygenase (MNXR61047_i), EC 1.14.12.11
   4 H(+) + 3 Cl(-) + glyoxylate + NAD(+) <=> H(+) + NADH(2-) + trichloroethene + H2O + dioxygen  (intracellular)
   Genes: Ndas_2961

8. R05237 (MNXR15975_i), EC 1.2.1.3
   H2O + trans-3-Chloroallyl aldehyde <=> 2 H(+) + 3-chloroacrylate  (intracellular)
   Genes: Ndas_4883

9. R05238 (MNXR59811_i), EC 1.2.1.3
   H2O + cis-3-Chloroallyl aldehyde <=> 2 H(+) + cis-3-Chloroacrylic acid  (intracellular)
   Genes: Ndas_4883